modelPP_Amylase (edkerk/pcSecYeastSpecies): genome-scale metabolic model of Komagataella phaffii GS115
File modelPP_Amylase.mat in the GitHub repository edkerk/pcSecYeastSpecies.

The model has 29068 reactions, 20230 metabolites and 1025 genes. Metabolites by compartment: cytoplasm 10497, endoplasmic reticulum 5443, Golgi 1590, mitochondrion 1142, nucleus 720, endoplasmic reticulum membrane 210, peroxisome 194, extracellular 187, vacuolar membrane 100, cell envelope 67, vacuole 55, Golgi membrane 24, mitochondrial membrane 1.
The model file names no subsystems; reactions are grouped by the subsystem or pathway that their identifiers have in BiGG, VMH, KEGG or MetaCyc, so a group may be only a fragment of its pathway.

Subsystems (reactions, genes):
- Reactions with no subsystem: 18092, 849
- Transport: 6212, 186
- Exchange and demand reactions: 4392, 0
- Transport, Mitochondrial: 79, 0
- Transport, extracellular: 68, 0
- Transport, Nuclear: 32, 0
- Transport, Peroxisomal: 27, 0
- Nucleotide Salvage Pathway: 17, 0
- Transport, Endoplasmic Reticular: 15, 0
- Valine, leucine, and isoleucine metabolism: 8, 0
- Arginine and proline metabolism: 7, 0
- Cofactor and Prosthetic Group Biosynthesis: 6, 0
- Tryptophan metabolism: 6, 0
- Alternate Carbon Metabolism: 5, 0
- Transport, Golgi Apparatus: 5, 0
- Ubiquinone Biosynthesis: 5, 0
- Transport, Vacuolar: 5, 0
- Folate Metabolism: 4, 0
- Lysine metabolism: 4, 0
- Histidine metabolism: 4, 0
- Thiamine metabolism: 3, 0
- Tyrosine, Tryptophan, and Phenylalanine Metabolism: 3, 0
- Sterol Metabolism: 3, 0
- Transport, mitochondria: 3, 0
- Propanoate metabolism: 2, 0
- Methylglyoxal Metabolism: 2, 0
- Threonine and Lysine Metabolism: 2, 0
- Galactose metabolism: 2, 0
- Pantothenate and CoA biosynthesis: 2, 0
- Riboflavin metabolism: 2, 0
- NAD Biosynthesis: 2, 0
- D-Alanine metabolism: 2, 0
- Methionine Metabolism: 2, 0
- Cysteine Metabolism: 2, 0
- Cholesterol metabolism: 2, 0
- Membrane Lipid Metabolism: 2, 0
- Pentose phosphate pathway: 2, 0
- Tyrosine metabolism: 2, 0
- Heme Biosynthesis: 2, 0
- Quinone Biosynthesis: 2, 0
- N-Glycan biosynthesis: 1, 0
- Other Amino Acid Metabolism: 1, 0
- Arabinose Metabolism: 1, 0
- Fatty acid biosynthesis: 1, 0
- Glycine and Serine Metabolism: 1, 0
- Glycine, serine and threonine metabolism: 1, 0
- Glyoxylate Biosynthesis: 1, 0
- NAD Metabolism: 1, 0
- Pentose and glucuronate interconversions: 1, 0
- Vitamin B6 metabolism: 1, 0
- Butanoate metabolism: 1, 0
- Urea cycle/amino group metabolism: 1, 0
- --: 1, 0
- Cell Envelope Biosynthesis: 1, 0
- Terpenoid backbone biosynthesis: 1, 0
- Transport of unknown mechanism: 1, 0
- TCA cycle: 1, 0
- Vitamins & Cofactor Biosynthesis: 1, 0
- Glyoxylate and dicarboxylate metabolism: 1, 0
- Valine, leucine and isoleucine degradation: 1, 0
- Glycosylphosphatidylinositol (GPI)-anchor biosynthesis: 1, 0
- Inositol Metabolism: 1, 0
- beta-Alanine metabolism: 1, 0
- Transport, Glycosomal: 1, 0
- Starch and sucrose metabolism: 1, 0
- Fatty acid oxidation, peroxisome: 1, 0
- NO3 transport: 1, 0
- Glutamate metabolism: 1, 0
- Biomass and maintenance functions: 1, 0
- Purine and Pyrimidine Biosynthesis: 1, 0
- Fructose and mannose metabolism: 1, 0

Biomass reaction Biomass composition (g/g): 45 H2O + 45 ATP + 0.062 Lipids + 0.120213 Protein + 0.369 Carbohydrates + 0.066 RNA + 0.0013 DNA + Cofactors and small molecules => 45 H+ + 45 Phosphate + 45 ADP + Biomass

Biomass reaction Biomass composition 80:20 (g/g): 104.7 H2O + 104.7 ATP + 0.088 Lipids + 0.349 Protein + 0.359 Carbohydrates + 0.05 RNA + 0.001 DNA + Cofactors and small molecules => 104.7 H+ + 104.7 Phosphate + 104.7 ADP + Biomass